AGORA2 Escherichia coli P0304816 6: Sulfur metabolism
Organism: Escherichia coli P0304816 6
8 reactions and 10 genes.

1. Adenosine phosphosulfate reductase (Menaquinol), EC 1.8.4.8
   Menaquinol 8 + Phosphoadenosine phosphosulfate -> 2 proton + Menaquinone 8 + adenosine 3,5-bismonophosphate(4-) + Sulfite  (cytosol)
   Genes: 1116182.3.3368_12.peg

2. sulfite reductase (NADPH2), EC 1.8.1.2
   5 proton + 3 Nicotinamide adenine dinucleotide phosphate - reduced + Sulfite -> 3 Water + Hydrogen sulfide + 3 Nicotinamide adenine dinucleotide phosphate  (cytosol)
   Genes: 1116182.3.3369_14.peg or 1116182.3.3370_15.peg

3. Thiosulfate Sulfurtransferase, EC 2.8.1.1
   hydrogen cyanide + thiosulfate(2-) <-> proton + Sulfite + thiocyanate  (cytosol)
   Genes: ECP03048166_RS20385

4. Sulfate adenyltransferase, EC 2.7.7.4
   ATP + GTP + Water + sulfate -> 5-adenylyl sulfate(2-) + GDP + hydrogenphosphate + Diphosphate  (cytosol)
   Genes: ECP03048166_RS16900 and ECP03048166_RS16905

5. Taurine dioxygenase, EC 1.14.11.17
   2-Oxoglutarate + O2 + Taurine -> Aminoacetaldehyde + Carbon dioxide + proton + Sulfite + Succinate  (cytosol)
   Genes: ECP03048166_RS04360

6. FMN-dependent monooxygenase taurine
   Reduced FMN + O2 + Taurine -> Aminoacetaldehyde + FMN + Water + proton + Sulfite  (cytosol)
   Genes: ECP03048166_RS07340

7. AMP,sulfite:thioredoxin-disulfide oxidoreductase(adenosine-5-phosphosulfate-forming), EC 1.8.4.10
   Water + Phosphoadenosine phosphosulfate + Reduced thioredoxin -> AMP + 2 proton + hydrogenphosphate + Sulfite + Oxidized thioredoxin  (cytosol)
   Genes: unknown gene and ECP03048166_RS16965

8. Thioredoxin reductase (EC 1.8.1.9)
   proton + Nicotinamide adenine dinucleotide phosphate - reduced + Oxidized thioredoxin <-> Nicotinamide adenine dinucleotide phosphate + Reduced thioredoxin  (cytosol)
   Genes: ECP03048166_RS07100